One subsystem of P1_D1 (Mvgnu/glyclact), a genome-scale metabolic model of an organism or community that the file does not name: 391 reactions and 340 genes (part 1 of 3).
The model file names no subsystems; reactions are grouped by the subsystem or pathway that their identifiers have in BiGG, VMH, KEGG or MetaCyc, so a group may be only a fragment of its pathway.

1. 1,2 diacylglycerol transport via flipping (periplasm to cytoplasm, n-C14:0)
   1,2-Diacyl-sn-glycerol (ditetradecanoyl, n-C14:0) [periplasm] → 1,2-Diacyl-sn-glycerol (ditetradecanoyl, n-C14:0) [cytosol]
   MetaNetX MNXR94676

2. 1,2 diacylglycerol transport via flipping (periplasm to cytoplasm, n-C16:0)
   1,2-Diacyl-sn-glycerol (dihexadecanoyl, n-C16:0) [periplasm] → 1,2-Diacyl-sn-glycerol (dihexadecanoyl, n-C16:0) [cytosol]
   MetaNetX MNXR94678

3. 1,2 diacylglycerol transport via flipping (periplasm to cytoplasm, n-C18:0)
   1,2-Diacyl-sn-glycerol (dioctadecanoyl, n-C18:0) [periplasm] → 1,2-Diacyl-sn-glycerol (dioctadecanoyl, n-C18:0) [cytosol]
   MetaNetX MNXR94680

4. 1,2 diacylglycerol transport via flipping (periplasm to cytoplasm, n-C18:1)
   1,2-Diacyl-sn-glycerol (dioctadec-11-enoyl, n-C18:1) [periplasm] → 1,2-Diacyl-sn-glycerol (dioctadec-11-enoyl, n-C18:1) [cytosol]
   MetaNetX MNXR94681

5. (R)-Propane-1,2-diol facilitated transport (periplasm)
   (R)-Propane-1,2-diol [periplasm] ⇌ (R)-Propane-1,2-diol [cytosol]
   Genes: LEKOLBFH_02479
   MetaNetX MNXR94683

6. (S)-Propane-1,2-diol facilitated transport (periplasm)
   (S)-Propane-1,2-diol [periplasm] ⇌ (S)-Propane-1,2-diol [cytosol]
   Genes: LEKOLBFH_02479
   MetaNetX MNXR94684

7. 1,4-alpha-D-glucan transport via ABC system (periplasm)
   1,4-alpha-D-glucan [periplasm] + ATP [cytosol] + H2O [cytosol] → 1,4-alpha-D-glucan [cytosol] + ADP [cytosol] + H+ [cytosol] + Phosphate [cytosol]
   Genes: (LEKOLBFH_03888 and LEKOLBFH_04223 and LEKOLBFH_04225) or (LEKOLBFH_04223 and LEKOLBFH_04224 and LEKOLBFH_04225 and LEKOLBFH_04226)
   MetaNetX MNXR94693

8. 2,3-diaminopropionate transport in via proton symport
   2,3-diaminopropionate [periplasm] + H+ [periplasm] → 2,3-diaminopropionate [cytosol] + H+ [cytosol]
   MetaNetX MNXR94727

9. 2 5 diketo D gluconate transport via proton symport  reversible  periplasm
   2,5-diketo-D-gluconate [periplasm] + H+ [periplasm] → 2,5-diketo-D-gluconate [cytosol] + H+ [cytosol]

10. 2-Acyl-sn-glycero-3-phosphatidate (n-C12:0) transporter via facilitated diffusion (periplasm)
   2-dodecanoyl-sn-glycerol 3-phosphate [periplasm] → 2-dodecanoyl-sn-glycerol 3-phosphate [cytosol]
   Genes: LEKOLBFH_03457
   MetaNetX MNXR94743

11. 2-Acyl-sn-glycero-3-phosphatidate (n-C14:1) transporter via facilitated diffusion (periplasm)
   2-tetradec-7-enoyl-sn-glycerol 3-phosphate [periplasm] → 2-tetradec-7-enoyl-sn-glycerol 3-phosphate [cytosol]
   Genes: LEKOLBFH_03457
   MetaNetX MNXR94745

12. 2-Acyl-sn-glycero-3-phosphatidate (n-C16:1) transporter via facilitated diffusion (periplasm)
   2-hexadec-9-enoyl-sn-glycerol 3-phosphate [periplasm] → 2-hexadec-9-enoyl-sn-glycerol 3-phosphate [cytosol]
   Genes: LEKOLBFH_03457
   MetaNetX MNXR94747

13. 2-Acyl-sn-glycero-3-phosphoethanolamine (n-C12:0) transporter via facilitated diffusion (periplasm)
   2-Acyl-sn-glycero-3-phosphoethanolamine (n-C12:0) [periplasm] → 2-Acyl-sn-glycero-3-phosphoethanolamine (n-C12:0) [cytosol]
   Genes: LEKOLBFH_03457
   MetaNetX MNXR94750

14. 2-Acyl-sn-glycero-3-phosphoethanolamine (n-C14:0) transporter via facilitated diffusion (periplasm)
   2-Acyl-sn-glycero-3-phosphoethanolamine (n-C14:0) [periplasm] → 2-Acyl-sn-glycero-3-phosphoethanolamine (n-C14:0) [cytosol]
   Genes: LEKOLBFH_03457
   MetaNetX MNXR94751

15. 2-Acyl-sn-glycero-3-phosphoethanolamine (n-C14:1) transporter via facilitated diffusion (periplasm)
   2-Acyl-sn-glycero-3-phosphoethanolamine (n-C14:1) [periplasm] → 2-Acyl-sn-glycero-3-phosphoethanolamine (n-C14:1) [cytosol]
   Genes: LEKOLBFH_03457
   MetaNetX MNXR94752

16. 2-Acyl-sn-glycero-3-phosphoethanolamine (n-C16:0) transporter via facilitated diffusion (periplasm)
   2-Acyl-sn-glycero-3-phosphoethanolamine (n-C16:0) [periplasm] → 2-Acyl-sn-glycero-3-phosphoethanolamine (n-C16:0) [cytosol]
   Genes: LEKOLBFH_03457
   MetaNetX MNXR94753

17. 2-Acyl-sn-glycero-3-phosphoethanolamine (n-C16:1) transporter via facilitated diffusion (periplasm)
   2-Acyl-sn-glycero-3-phosphoethanolamine (n-C16:1) [periplasm] → 2-Acyl-sn-glycero-3-phosphoethanolamine (n-C16:1) [cytosol]
   Genes: LEKOLBFH_03457
   MetaNetX MNXR94754

18. 2-Acyl-sn-glycero-3-phosphoethanolamine (n-C18:0) transporter via facilitated diffusion (periplasm)
   2-Acyl-sn-glycero-3-phosphoethanolamine (n-C18:0) [periplasm] → 2-Acyl-sn-glycero-3-phosphoethanolamine (n-C18:0) [cytosol]
   Genes: LEKOLBFH_03457
   MetaNetX MNXR94755

19. 2-Acyl-sn-glycero-3-phosphoethanolamine (n-C18:1) transporter via facilitated diffusion (periplasm)
   2-Acyl-sn-glycero-3-phosphoethanolamine (n-C18:1) [periplasm] → 2-Acyl-sn-glycero-3-phosphoethanolamine (n-C18:1) [cytosol]
   Genes: LEKOLBFH_03457
   MetaNetX MNXR94756

20. 2-Acyl-sn-glycero-3-phosphoglycerol (n-C12:0) transporter via facilitated diffusion (periplasm)
   2-Acyl-sn-glycero-3-phosphoglycerol (n-C12:0) [periplasm] → 2-Acyl-sn-glycero-3-phosphoglycerol (n-C12:0) [cytosol]
   Genes: LEKOLBFH_03457
   MetaNetX MNXR94764

21. 2-Acyl-sn-glycero-3-phosphoglycerol (n-C14:0) transporter via facilitated diffusion (periplasm)
   2-Acyl-sn-glycero-3-phosphoglycerol (n-C14:0) [periplasm] → 2-Acyl-sn-glycero-3-phosphoglycerol (n-C14:0) [cytosol]
   Genes: LEKOLBFH_03457
   MetaNetX MNXR94765

22. 2-Acyl-sn-glycero-3-phosphoglycerol (n-C14:1) transporter via facilitated diffusion (periplasm)
   2-Acyl-sn-glycero-3-phosphoglycerol (n-C14:1) [periplasm] → 2-Acyl-sn-glycero-3-phosphoglycerol (n-C14:1) [cytosol]
   Genes: LEKOLBFH_03457
   MetaNetX MNXR94766

23. 2-Acyl-sn-glycero-3-phosphoglycerol (n-C16:0) transporter via facilitated diffusion (periplasm)
   2-Acyl-sn-glycero-3-phosphoglycerol (n-C16:0) [periplasm] → 2-Acyl-sn-glycero-3-phosphoglycerol (n-C16:0) [cytosol]
   Genes: LEKOLBFH_03457
   MetaNetX MNXR94767

24. 2-Acyl-sn-glycero-3-phosphoglycerol (n-C16:1) transporter via facilitated diffusion (periplasm)
   2-Acyl-sn-glycero-3-phosphoglycerol (n-C16:1) [periplasm] → 2-Acyl-sn-glycero-3-phosphoglycerol (n-C16:1) [cytosol]
   Genes: LEKOLBFH_03457
   MetaNetX MNXR94768

25. 2-Acyl-sn-glycero-3-phosphoglycerol (n-C18:0) transporter via facilitated diffusion (periplasm)
   2-Acyl-sn-glycero-3-phosphoglycerol (n-C18:0) [periplasm] → 2-Acyl-sn-glycero-3-phosphoglycerol (n-C18:0) [cytosol]
   Genes: LEKOLBFH_03457
   MetaNetX MNXR94769

26. 2-Acyl-sn-glycero-3-phosphoglycerol (n-C18:1) transporter via facilitated diffusion (periplasm)
   2-Acyl-sn-glycero-3-phosphoglycerol (n-C18:1) [periplasm] → 2-Acyl-sn-glycero-3-phosphoglycerol (n-C18:1) [cytosol]
   Genes: LEKOLBFH_03457
   MetaNetX MNXR94770

27. 2 ketogluconate transporter
   2-Dehydro-D-gluconate [periplasm] + H+ [periplasm] → 2-Dehydro-D-gluconate [cytosol] + H+ [cytosol]
   Genes: LEKOLBFH_01556
   MetaNetX MNXR94790

28. 2-oxobutanoate transport out via proton symport (periplasm)
   2-Oxobutanoate [periplasm] + H+ [periplasm] → 2-Oxobutanoate [cytosol] + H+ [cytosol]
   MetaNetX MNXR94813

29. D Glycerate 2 phosphate phosphate antiporter periplasm
   D-Glycerate 2-phosphate [periplasm] + Phosphate [cytosol] → D-Glycerate 2-phosphate [cytosol] + Phosphate [periplasm]
   Genes: LEKOLBFH_01803
   MetaNetX MNXR94825

30. 3 Phospho D glycerate phosphate antiporter periplasm
   3-Phospho-D-glycerate [periplasm] + Phosphate [cytosol] → 3-Phospho-D-glycerate [cytosol] + Phosphate [periplasm]
   Genes: LEKOLBFH_01803
   MetaNetX MNXR94972

31. 3,4DHBZ1t LPAREN pp RPAREN
   3,4-Dihydroxybenzoate [periplasm] + H+ [periplasm] → 3,4-Dihydroxybenzoate [cytosol] + H+ [cytosol]
   Genes: LEKOLBFH_01595
   MetaNetX MNXR94984

32. 4 hydroxyphenylacetate transport in via proton symport periplasm
   4-Hydroxyphenylacetate [periplasm] + H+ [periplasm] → 4-Hydroxyphenylacetate [cytosol] + H+ [cytosol]
   MetaNetX MNXR95020

33. 4-hydroxy-L-threonine transport
   4-Hydroxy-L-threonine [periplasm] + H+ [periplasm] → 4-Hydroxy-L-threonine [cytosol] + H+ [cytosol]
   Genes: LEKOLBFH_04060
   MetaNetX MNXR95026

34. 5-Dehydro-D-gluconate transport via proton symport, reversible (periplasm)
   5-Dehydro-D-gluconate [periplasm] + H+ [periplasm] → 5-Dehydro-D-gluconate [cytosol] + H+ [cytosol]
   Genes: LEKOLBFH_02925
   Rhea 28819, 28820; MetaNetX MNXR95066

35. 5-Methylthio-D-ribose transport via proton symport (periplasm)
   5-Methylthio-D-ribose [periplasm] + H+ [periplasm] → 5-Methylthio-D-ribose [cytosol] + H+ [cytosol]
   MetaNetX MNXR95090

36. Acetoacetate transport via proton symport  (periplasm)
   Acetoacetate [periplasm] + H+ [periplasm] → Acetoacetate [cytosol] + H+ [cytosol]
   Genes: LEKOLBFH_01918
   MetaNetX MNXR95207

37. Acetaldehyde reversible transport (periplasm)
   Acetaldehyde [periplasm] ⇌ Acetaldehyde [cytosol]
   Genes: none (spontaneous)
   MetaNetX MNXR95212

38. N-acetylneuraminate proton symport (periplasm)
   N-Acetylneuraminate [periplasm] + H+ [periplasm] → N-Acetylneuraminate [cytosol] + H+ [cytosol]
   Genes: LEKOLBFH_03965
   Rhea 28987, 28988; MetaNetX MNXR95291

39. Citrate transport via sodium symport  periplasm
   Cis-Aconitate [periplasm] + Sodium [periplasm] → Cis-Aconitate [cytosol] + Sodium [cytosol]
   Genes: LEKOLBFH_04465 and LEKOLBFH_04467

40. Cisaconitate transport periplasm
   Cis-Aconitate [periplasm] → Cis-Aconitate [cytosol]
   Genes: LEKOLBFH_04406 and LEKOLBFH_04407 and LEKOLBFH_04408
   MetaNetX MNXR95381

41. O-Acetyl-L-serine export via facilitated transport
   O-Acetyl-L-serine [cytosol] → O-Acetyl-L-serine [periplasm]
   Genes: LEKOLBFH_02264 or LEKOLBFH_02364 or LEKOLBFH_02834
   Rhea 29659, 29660; MetaNetX MNXR95416

42. Acetate reversible transport via proton symport (periplasm)
   Acetate [periplasm] + H+ [periplasm] → Acetate [cytosol] + H+ [cytosol]
   Genes: LEKOLBFH_03219
   MetaNetX MNXR95429

43. Na+/Acetate symport (periplasm)
   Acetate [periplasm] + Sodium [periplasm] → Acetate [cytosol] + Sodium [cytosol]
   Genes: LEKOLBFH_04261
   MetaNetX MNXR95430

44. Adenine transport via proton symport (reversible) (periplasm)
   Adenine [periplasm] + H+ [periplasm] → Adenine [cytosol] + H+ [cytosol]
   Genes: LEKOLBFH_01643 or LEKOLBFH_01743
   Rhea 28719, 28720; MetaNetX MNXR95446

45. Adenosine transport in via proton symport (periplasm)
   Adenosine [periplasm] + H+ [periplasm] → Adenosine [cytosol] + H+ [cytosol]
   Genes: LEKOLBFH_01780 or LEKOLBFH_03580
   Rhea 29987, 29988; MetaNetX MNXR95461

46. AEP transport via ABC system periplasm
   2-Aminoethylphosphonate [periplasm] + ATP [cytosol] + H2O [cytosol] → 2-Aminoethylphosphonate [cytosol] + ADP [cytosol] + H+ [cytosol] + Phosphate [cytosol]
   Genes: LEKOLBFH_01171 or LEKOLBFH_04303
   Rhea 32775, 32776; MetaNetX MNXR95498

47. Copper transport in via permease  no H
   Silver [periplasm] → Silver [cytosol]

48. 2-oxoglutarate reversible transport via symport (periplasm)
   2-Oxoglutarate [periplasm] + H+ [periplasm] → 2-Oxoglutarate [cytosol] + H+ [cytosol]
   Genes: LEKOLBFH_03437
   Rhea 29011, 29012; MetaNetX MNXR95661

49. D-alanyl-D-alanine (DalaDala) transport via ABC system (periplasm)
   D-Alanyl-D-alanine [periplasm] + ATP [cytosol] + H2O [cytosol] → ADP [cytosol] + D-Alanyl-D-alanine [cytosol] + H+ [cytosol] + Phosphate [cytosol]
   Genes: (LEKOLBFH_02167 and LEKOLBFH_02169 and LEKOLBFH_02170) or (LEKOLBFH_01080 and LEKOLBFH_02167 and LEKOLBFH_02169 and LEKOLBFH_02170) or (LEKOLBFH_01540 and LEKOLBFH_01541 and LEKOLBFH_01543 and LEKOLBFH_02167) or (LEKOLBFH_02338 and LEKOLBFH_02339 and LEKOLBFH_02340 and LEKOLBFH_02342) or (LEKOLBFH_02339 and LEKOLBFH_02340 and LEKOLBFH_02341 and LEKOLBFH_02342) or (LEKOLBFH_01539 and LEKOLBFH_01540 and LEKOLBFH_01541 and LEKOLBFH_01542 and LEKOLBFH_01543) or (LEKOLBFH_02338 and LEKOLBFH_02339 and LEKOLBFH_02340 and LEKOLBFH_02341 and LEKOLBFH_02342)
   MetaNetX MNXR95677

50. Allantoin transport in via proton symport (periplasm)
   Allantoin [periplasm] + H+ [periplasm] → Allantoin [cytosol] + H+ [cytosol]
   MetaNetX MNXR95770

51. D-allose transport via ABC system (periplasm)
   D-Allose [periplasm] + ATP [cytosol] + H2O [cytosol] → ADP [cytosol] + D-Allose [cytosol] + H+ [cytosol] + Phosphate [cytosol]
   Genes: LEKOLBFH_03744
   MetaNetX MNXR95775

52. L-asparagine reversible transport via proton symport (periplasm)
   L-Asparagine [periplasm] + H+ [periplasm] → L-Asparagine [cytosol] + H+ [cytosol]
   Genes: LEKOLBFH_02295
   MetaNetX MNXR96066

53. Arsenite efflux via ATP hydrolysis (periplasm), EC 3.6.3.16
   Arsenite [cytosol] + ATP [cytosol] + H2O [cytosol] → ADP [cytosol] + Arsenite [periplasm] + H+ [cytosol] + Phosphate [cytosol]
   Genes: LEKOLBFH_02567
   Rhea 11348, 11349; MetaNetX MNXR96072

54. Arsenate reversible transport via symport (periplasm)
   Arsenate [periplasm] + H+ [periplasm] → Arsenate [cytosol] + H+ [cytosol]
   MetaNetX MNXR96074

55. L-aspartate transport via ABC system (periplasm), EC 3.6.3.21
   L-Aspartate [periplasm] + ATP [cytosol] + H2O [cytosol] → ADP [cytosol] + L-Aspartate [cytosol] + H+ [cytosol] + Phosphate [cytosol]
   Genes: (LEKOLBFH_00028 and LEKOLBFH_00029) or (LEKOLBFH_00864 and LEKOLBFH_00866 and LEKOLBFH_00867) or (LEKOLBFH_00866 and LEKOLBFH_00867 and LEKOLBFH_00868) or (LEKOLBFH_00864 and LEKOLBFH_00866 and LEKOLBFH_00867 and LEKOLBFH_00868) or (LEKOLBFH_03917 and LEKOLBFH_03918 and LEKOLBFH_03919 and LEKOLBFH_03920)
   Rhea 29039, 29040; MetaNetX MNXR96103

56. L-aspartate uptake via facillitated diffusion
   L-Aspartate [periplasm] ⇌ L-Aspartate [cytosol]
   Genes: LEKOLBFH_04522

57. Succinate:aspartate antiporter (periplasm)
   L-Aspartate [periplasm] + Succinate [cytosol] ⇌ L-Aspartate [cytosol] + Succinate [periplasm]
   Genes: LEKOLBFH_00894 or LEKOLBFH_02767 or LEKOLBFH_04326
   Rhea 29343, 29344; MetaNetX MNXR104611

58. Succinate transport via diffusion in (periplasm)
   Succinate [periplasm] ⇌ Succinate [cytosol]
   Genes: LEKOLBFH_04522

59. Citrate transport via succinate antiport (periplasm)
   Citrate [periplasm] + Succinate [cytosol] → Citrate [cytosol] + Succinate [periplasm]
   Genes: LEKOLBFH_00903
   Rhea 28835, 28836; MetaNetX MNXR96752

60. Citrate transport out via proton antiport (periplasm)
   Citrate [cytosol] + H+ [periplasm] → Citrate [periplasm] + H+ [cytosol]
   MetaNetX MNXR96747

61. Citrate transport via sodium symport  periplasm
   Citrate [periplasm] + Sodium [periplasm] → Citrate [cytosol] + Sodium [cytosol]
   Genes: LEKOLBFH_04465 and LEKOLBFH_04467

62. Citrate proton symport periplasm
   Citrate [periplasm] + H+ [periplasm] → Citrate [cytosol] + H+ [cytosol]
   Genes: LEKOLBFH_00838
   Rhea 32123, 32124; MetaNetX MNXR96746

63. Citrate transport periplasm
   Citrate [periplasm] → Citrate [cytosol]
   Genes: LEKOLBFH_04406 and LEKOLBFH_04407 and LEKOLBFH_04408
   Rhea 33183, 33184; MetaNetX MNXR96756

64. Succinate transport via proton symport (2 H) (periplasm)
   2 H+ [periplasm] + Succinate [periplasm] → 2 H+ [cytosol] + Succinate [cytosol]
   Genes: LEKOLBFH_01532 or LEKOLBFH_02983 or LEKOLBFH_03219
   Rhea 29303, 29304; MetaNetX MNXR104620

65. Succinate:fumarate antiporter (periplasm)
   Fumarate [periplasm] + Succinate [cytosol] ⇌ Fumarate [cytosol] + Succinate [periplasm]
   Genes: LEKOLBFH_00894 or LEKOLBFH_01981 or LEKOLBFH_02767 or LEKOLBFH_03285 or LEKOLBFH_04326
   Rhea 29323, 29324; MetaNetX MNXR104633

66. Fumarate transport via diffusion in (periplasm)
   Fumarate [periplasm] ⇌ Fumarate [cytosol]
   Genes: LEKOLBFH_04522

67. Succintate transport via proton symport (3 H) (periplasm)
   3 H+ [periplasm] + Succinate [periplasm] → 3 H+ [cytosol] + Succinate [cytosol]
   Genes: LEKOLBFH_01981 or LEKOLBFH_02767 or LEKOLBFH_03285 or LEKOLBFH_04326
   MetaNetX MNXR104621

68. Succinate:malate antiporter (periplasm)
   L-Malate [periplasm] + Succinate [cytosol] ⇌ L-Malate [cytosol] + Succinate [periplasm]
   Genes: LEKOLBFH_00894 or LEKOLBFH_02767 or LEKOLBFH_04326
   Rhea 29327, 29328; MetaNetX MNXR97456

69. Succinate:D-tartrate antiporter (periplasm)
   Succinate [cytosol] + D-tartrate [periplasm] ⇌ Succinate [periplasm] + D-tartrate [cytosol]
   Genes: LEKOLBFH_04326
   Rhea 34763, 34764; MetaNetX MNXR104642

70. Tartrate/succinate antiporter (periplasm)
   Succinate [cytosol] + L-tartrate [periplasm] ⇌ Succinate [periplasm] + L-tartrate [cytosol]
   Genes: LEKOLBFH_03839
   Rhea 29259, 29260; MetaNetX MNXR104723

71. D Tartrate facilitated transport periplasm
   D-tartrate [periplasm] ⇌ D-tartrate [cytosol]
   Genes: LEKOLBFH_04147
   Rhea 35199, 35200; MetaNetX MNXR104722

72. Aspartate transport via proton symport (2 H) (periplasm)
   L-Aspartate [periplasm] + 2 H+ [periplasm] → L-Aspartate [cytosol] + 2 H+ [cytosol]
   Genes: LEKOLBFH_01532
   Rhea 29287, 29288; MetaNetX MNXR96104

73. L-asparate transport via proton symport (3 H) (periplasm)
   L-Aspartate [periplasm] + 3 H+ [periplasm] → L-Aspartate [cytosol] + 3 H+ [cytosol]
   Genes: LEKOLBFH_01981 or LEKOLBFH_02767 or LEKOLBFH_03285 or LEKOLBFH_04326
   MetaNetX MNXR96105

74. L-aspartate transport in via proton symport (periplasm)
   L-Aspartate [periplasm] + H+ [periplasm] → L-Aspartate [cytosol] + H+ [cytosol]
   Genes: LEKOLBFH_04271
   MetaNetX MNXR96106

75. Beta-alanine transport in via proton symport (periplasm)
   Beta-Alanine [periplasm] + H+ [periplasm] → Beta-Alanine [cytosol] + H+ [cytosol]
   Genes: LEKOLBFH_02837 or LEKOLBFH_04596
   Rhea 29459, 29460; MetaNetX MNXR96212

76. Transport of (r)-3-hydroxybutanoate [extraorganism-cytosol](passive)
   (R)-3-Hydroxybutanoate [periplasm] + H+ [periplasm] → (R)-3-Hydroxybutanoate [cytosol] + H+ [cytosol]
   Genes: LEKOLBFH_02332
   MetaNetX MNXR96249

77. R 3 Hydroxy acid transport diffusion C40   periplasm
   (R)-3-Hydroxybutanoate [periplasm] ⇌ (R)-3-Hydroxybutanoate [cytosol]

78. Biotin transport via proton symport (periplasm)
   Biotin [periplasm] + H+ [periplasm] → Biotin [cytosol] + H+ [cytosol]
   MetaNetX MNXR96334

79. Butanol transport via proton symport (periplasm)
   Butanol [periplasm] + H+ [periplasm] → Butanol [cytosol] + H+ [cytosol]
   MetaNetX MNXR96339

80. Butanesulfonate transport via ABC system (periplasm)
   ATP [cytosol] + Butanesulfonate [periplasm] + H2O [cytosol] → ADP [cytosol] + Butanesulfonate [cytosol] + H+ [cytosol] + Phosphate [cytosol]
   Genes: LEKOLBFH_00519 or (LEKOLBFH_00519 and LEKOLBFH_00521) or (LEKOLBFH_00519 and LEKOLBFH_00522) or (LEKOLBFH_00519 and LEKOLBFH_00521 and LEKOLBFH_00522) or (LEKOLBFH_01167 and LEKOLBFH_01168 and LEKOLBFH_01169)
   MetaNetX MNXR96350

81. Butyrate transport via proton symport, reversible (periplasm)
   Butyrate (n-C4:0) [periplasm] + H+ [periplasm] → Butyrate (n-C4:0) [cytosol] + H+ [cytosol]
   Genes: LEKOLBFH_01918
   MetaNetX MNXR96353

82. Benzyl alcohol transport in via proton symport (periplasm)
   Benzyl alcohol [periplasm] + H+ [periplasm] → Benzyl alcohol [cytosol] + H+ [cytosol]
   MetaNetX MNXR96360

83. Benzaldehyde transport in via proton symport (periplasm)
   Benzaldehyde [periplasm] + H+ [periplasm] → Benzaldehyde [cytosol] + H+ [cytosol]
   MetaNetX MNXR96363

84. Benzoate transport in via proton symport (periplasm)
   Benzoate [periplasm] + H+ [periplasm] → Benzoate [cytosol] + H+ [cytosol]
   MetaNetX MNXR96371

85. L-Cysteinylglycine (Cys-Gly) transport via ABC system (periplasm)
   ATP [cytosol] + Cys Gly [periplasm] + H2O [cytosol] → ADP [cytosol] + Cys Gly [cytosol] + H+ [cytosol] + Phosphate [cytosol]
   Genes: (LEKOLBFH_02167 and LEKOLBFH_02169 and LEKOLBFH_02170) or (LEKOLBFH_01080 and LEKOLBFH_02167 and LEKOLBFH_02169 and LEKOLBFH_02170) or (LEKOLBFH_01540 and LEKOLBFH_01541 and LEKOLBFH_01543 and LEKOLBFH_02167) or (LEKOLBFH_01539 and LEKOLBFH_01540 and LEKOLBFH_01541 and LEKOLBFH_01542 and LEKOLBFH_01543)
   MetaNetX MNXR96656

86. Cinnamic acid transport  diffusion  periplasm
   Trans-Cinnamate [cytosol] ⇌ Trans-Cinnamate [periplasm]

87. Chloramphenicol transport via diffusion  periplasm to cytosol
   Chloramphenicol [periplasm] → Chloramphenicol [cytosol]

88. CO2 transporter via diffusion (periplasm)
   CO2 [periplasm] ⇌ CO2 [cytosol]
   Genes: none (spontaneous)
   MetaNetX MNXR96810

89. L-carnitine transport via ABC system (periplasm)
   ATP [cytosol] + L-Carnitine [periplasm] + H2O [cytosol] → ADP [cytosol] + L-Carnitine [cytosol] + H+ [cytosol] + Phosphate [cytosol]
   Genes: LEKOLBFH_04432 or (LEKOLBFH_04432 and LEKOLBFH_04433 and LEKOLBFH_04434)
   Rhea 38719, 38720; MetaNetX MNXR96905

90. L-carnitine outward transport (H+ antiport)
   L-Carnitine [periplasm] + H+ [periplasm] → L-Carnitine [cytosol] + H+ [cytosol]
   Genes: LEKOLBFH_03220 or LEKOLBFH_04311
   MetaNetX MNXR96907

91. Carnitine/butyrobetaine antiporter (periplasm)
   L-Carnitine [periplasm] + Gamma-butyrobetaine [cytosol] → L-Carnitine [cytosol] + Gamma-butyrobetaine [periplasm]
   Genes: LEKOLBFH_03188
   Rhea 29427, 29428; MetaNetX MNXR96908

92. Chromate transport via ABC system (periplasm)
   ATP [cytosol] + Chromate [periplasm] + H2O [cytosol] → ADP [cytosol] + Chromate [cytosol] + H+ [cytosol] + Phosphate [cytosol]
   Genes: LEKOLBFH_01171
   MetaNetX MNXR96912

93. Cytosine transport in via proton symport (periplasm)
   Cytosine [periplasm] + H+ [periplasm] → Cytosine [cytosol] + H+ [cytosol]
   Genes: LEKOLBFH_03970
   Rhea 29935, 29936; MetaNetX MNXR96929

94. Crotonobetaine transport via ABC system (periplasm)
   ATP [cytosol] + Crotonobetaine [periplasm] + H2O [cytosol] → ADP [cytosol] + Crotonobetaine [cytosol] + H+ [cytosol] + Phosphate [cytosol]
   Genes: LEKOLBFH_04432 or (LEKOLBFH_04432 and LEKOLBFH_04433 and LEKOLBFH_04434)
   MetaNetX MNXR96938

95. Cronobetaine outward transport (H+ antiport)
   Crotonobetaine [periplasm] + H+ [periplasm] ⇌ Crotonobetaine [cytosol] + H+ [cytosol]
   Genes: LEKOLBFH_03220 or LEKOLBFH_04311
   MetaNetX MNXR96939

96. Cyanate transport via proton symport  periplasm
   Hydrogen cyanide [periplasm] + H+ [periplasm] → Hydrogen cyanide [cytosol] + H+ [cytosol]
   Genes: LEKOLBFH_00260

97. D-cysteine uptake via ABC system (periplasm)
   ATP [cytosol] + D-Cysteine [periplasm] + H2O [cytosol] → ADP [cytosol] + D-Cysteine [cytosol] + H+ [cytosol] + Phosphate [cytosol]
   MetaNetX MNXR96996

98. Cytidine transport in via proton symport (periplasm)
   Cytidine [periplasm] + H+ [periplasm] → Cytidine [cytosol] + H+ [cytosol]
   Genes: LEKOLBFH_01780 or LEKOLBFH_03580
   Rhea 29983, 29984; MetaNetX MNXR97044

99. Deoxyadenosine transport in via proton symport (periplasm)
   Deoxyadenosine [periplasm] + H+ [periplasm] → Deoxyadenosine [cytosol] + H+ [cytosol]
   Genes: LEKOLBFH_01780 or LEKOLBFH_03580
   Rhea 29979, 29980; MetaNetX MNXR97080

100. D-alanine transport in via proton symport (periplasm)
   D-Alanine [periplasm] + H+ [periplasm] → D-Alanine [cytosol] + H+ [cytosol]
   Genes: LEKOLBFH_02837 or LEKOLBFH_04596
   Rhea 28903, 28904; MetaNetX MNXR97135

101. M-diaminopimelic acid ABC transport (periplasm)
   Meso-2,6-Diaminoheptanedioate [periplasm] + ATP [cytosol] + H2O [cytosol] → Meso-2,6-Diaminoheptanedioate [cytosol] + ADP [cytosol] + H+ [cytosol] + Phosphate [cytosol]
   Genes: LEKOLBFH_02550
   MetaNetX MNXR97146

102. Deoxycytidine transport in via proton symport (periplasm)
   Deoxycytidine [periplasm] + H+ [periplasm] → Deoxycytidine [cytosol] + H+ [cytosol]
   Genes: LEKOLBFH_01780 or LEKOLBFH_03580
   Rhea 29975, 29976; MetaNetX MNXR97209

103. 2-dehydro-3-deoxy-D-gluconate transport via proton symport, reversible (periplasm)
   2-Dehydro-3-deoxy-D-gluconate [periplasm] + H+ [periplasm] → 2-Dehydro-3-deoxy-D-gluconate [cytosol] + H+ [cytosol]
   Genes: LEKOLBFH_04134
   Rhea 29943, 29944; MetaNetX MNXR138207

104. Deoxyguanosine transport in via proton symport (periplasm)
   Deoxyguanosine [periplasm] + H+ [periplasm] → Deoxyguanosine [cytosol] + H+ [cytosol]
   Genes: LEKOLBFH_03580
   MetaNetX MNXR97325

105. Deoxyinosine transport in via proton symport (periplasm)
   Deoxyinosine [periplasm] + H+ [periplasm] → Deoxyinosine [cytosol] + H+ [cytosol]
   Genes: LEKOLBFH_03580
   Rhea 29971, 29972; MetaNetX MNXR97465

106. Deoxy D ribose transport via proton symport periplasm
   Deoxyribose [periplasm] + H+ [periplasm] → Deoxyribose [cytosol] + H+ [cytosol]
   Genes: LEKOLBFH_01699
   MetaNetX MNXR97784

107. D-serine transport in via proton symport (periplasm)
   H+ [periplasm] + D-Serine [periplasm] → H+ [cytosol] + D-Serine [cytosol]
   Genes: LEKOLBFH_02837 or LEKOLBFH_04596
   MetaNetX MNXR97798

108. Deoxyuridine transport in via proton symport (periplasm)
   Deoxyuridine [periplasm] + H+ [periplasm] → Deoxyuridine [cytosol] + H+ [cytosol]
   Genes: LEKOLBFH_01780 or LEKOLBFH_03580
   Rhea 29967, 29968; MetaNetX MNXR97820

109. D-xylonate reversible tranposrt (periplasm)
   D-Xylonate [periplasm] ⇌ D-Xylonate [cytosol]

110. 1-deoxy-d-xyluose transport
   1-deoxy-D-xylulose [periplasm] + H+ [periplasm] → 1-deoxy-D-xylulose [cytosol] + H+ [cytosol]
   MetaNetX MNXR97834

111. D-lactate transport via proton symport (periplasm)
   H+ [periplasm] + D-Lactate [periplasm] ⇌ H+ [cytosol] + D-Lactate [cytosol]
   Genes: LEKOLBFH_01592
   MetaNetX MNXR97838

112. Ethanolamine transport in via proton symport
   Ethanolamine [periplasm] + H+ [periplasm] → Ethanolamine [cytosol] + H+ [cytosol]
   Genes: LEKOLBFH_03300
   MetaNetX MNXR97975

113. Ethanesulfonate transport via ABC system (periplasm)
   ATP [cytosol] + Ethanesulfonate [periplasm] + H2O [cytosol] → ADP [cytosol] + Ethanesulfonate [cytosol] + H+ [cytosol] + Phosphate [cytosol]
   Genes: LEKOLBFH_00519 or (LEKOLBFH_00519 and LEKOLBFH_00521) or (LEKOLBFH_00519 and LEKOLBFH_00522) or (LEKOLBFH_00519 and LEKOLBFH_00521 and LEKOLBFH_00522)
   MetaNetX MNXR97977

114. Ethanol reversible transport via diffusion (periplasm)
   Ethanol [periplasm] ⇌ Ethanol [cytosol]
   Genes: none (spontaneous)
   Rhea 35267, 35268; MetaNetX MNXR97980

115. Fructose-6-phosphate transport via phosphate antiport (periplasm)
   D-Fructose 6-phosphate [periplasm] + 2 Phosphate [cytosol] → D-Fructose 6-phosphate [cytosol] + 2 Phosphate [periplasm]
   Genes: LEKOLBFH_01694
   MetaNetX MNXR99079

116. Fatty-acid--CoA ligase (isobutanoate transport via vectoral Co-A coupling)
   ATP [cytosol] + Coenzyme A [cytosol] + H+ [periplasm] + Isobutyrate [periplasm] → AMP [cytosol] + H+ [cytosol] + Isobutyryl-CoA [cytosol] + Diphosphate [cytosol]
   MetaNetX MNXR99199

117. Fatty-acid--CoA ligase (isovalerate transport via vectoral Co-A coupling)
   3-Methylbutanoic acid [periplasm] + ATP [cytosol] + Coenzyme A [cytosol] + H+ [periplasm] → AMP [cytosol] + H+ [cytosol] + Isovaleryl-CoA [cytosol] + Diphosphate [cytosol]
   MetaNetX MNXR99202

118. Fatty-acid--CoA ligase (pentanoate / valerate transport via vectoral Co-A coupling)
   ATP [cytosol] + Coenzyme A [cytosol] + H+ [periplasm] + Pentanoate [periplasm] → AMP [cytosol] + H+ [cytosol] + Diphosphate [cytosol] + Pentanoyl-CoA [cytosol]
   MetaNetX MNXR99203

119. FAD transporter, periplasm
   Flavin adenine dinucleotide oxidized [cytosol] → Flavin adenine dinucleotide oxidized [periplasm]
   Genes: LEKOLBFH_00358

120. Formaldehyde transport via diffusion (periplasm)
   Formaldehyde [periplasm] ⇌ Formaldehyde [cytosol]
   Genes: none (spontaneous)
   MetaNetX MNXR99238

121. Iron (II) transport via ABC system (GTP) (periplasm)
   Fe2+ [periplasm] + GTP [cytosol] + H2O [cytosol] → Fe2+ [cytosol] + GDP [cytosol] + H+ [cytosol] + Phosphate [cytosol]
   Genes: LEKOLBFH_03351
   MetaNetX MNXR99502

122. Iron (III) transport via ABC system (GTP) (periplasm)
   Iron (Fe3+) [periplasm] + GTP [cytosol] + H2O [cytosol] → Iron (Fe3+) [cytosol] + GDP [cytosol] + H+ [cytosol] + Phosphate [cytosol]
   Genes: LEKOLBFH_03351
   MetaNetX MNXR99513

123. Enterochelin transport2 via ABC system periplasm
   ATP [cytosol] + Enterochelin [cytosol] + H2O [cytosol] → ADP [cytosol] + Enterochelin [periplasm] + H+ [cytosol] + Phosphate [cytosol]
   Genes: LEKOLBFH_04361
   MetaNetX MNXR99542

124. Enterochelin transport (secretion)
   Enterochelin [cytosol] + H+ [periplasm] → Enterochelin [periplasm] + H+ [cytosol]
   Genes: LEKOLBFH_00927
   Rhea 29435, 29436; MetaNetX MNXR99550

125. FMN transporter, periplasm
   FMN C17H19N4O9P [cytosol] → FMN C17H19N4O9P [periplasm]
   Genes: LEKOLBFH_00358

126. Formamide transport
   Formamide [cytosol] ⇌ Formamide [periplasm]
   MetaNetX MNXR99611

127. Fructoselysine transport via proton symport (periplasm)
   Fructoselysine [periplasm] + H+ [periplasm] → Fructoselysine [cytosol] + H+ [cytosol]
   MetaNetX MNXR99656

128. D-fructuronate transport via proton symport, reversible (periplasm)
   D-Fructuronate [periplasm] + H+ [periplasm] → D-Fructuronate [cytosol] + H+ [cytosol]
   Genes: LEKOLBFH_02973
   Rhea 28871, 28872; MetaNetX MNXR99658

129. L-fucose transport via proton symport (periplasm)
   L-Fucose [periplasm] + H+ [periplasm] → L-Fucose [cytosol] + H+ [cytosol]
   MetaNetX MNXR99703

130. Fumarate transport via proton symport (2 H) (periplasm)
   Fumarate [periplasm] + 2 H+ [periplasm] → Fumarate [cytosol] + 2 H+ [cytosol]
   Genes: LEKOLBFH_01532
   Rhea 29331, 29332; MetaNetX MNXR99711

131. Fumarate transport via proton symport (3 H) (periplasm)
   Fumarate [periplasm] + 3 H+ [periplasm] → Fumarate [cytosol] + 3 H+ [cytosol]
   Genes: LEKOLBFH_00894 or LEKOLBFH_01981 or LEKOLBFH_02767 or LEKOLBFH_03285 or LEKOLBFH_04326
   MetaNetX MNXR99712

132. Sn-glycerol-3-phosphocholine transport via ABC system (periplasm)
   ATP [cytosol] + Sn-Glycero-3-phosphocholine [periplasm] + H2O [cytosol] → ADP [cytosol] + Sn-Glycero-3-phosphocholine [cytosol] + H+ [cytosol] + Phosphate [cytosol]
   Genes: (LEKOLBFH_02181 and LEKOLBFH_03888) or (LEKOLBFH_01457 and LEKOLBFH_01458 and LEKOLBFH_01459 and LEKOLBFH_01460)
   MetaNetX MNXR99873

133. Sn-glycerol-3-phosphoethanolamine transport via ABC system (periplasm)
   ATP [cytosol] + Sn-Glycero-3-phosphoethanolamine [periplasm] + H2O [cytosol] → ADP [cytosol] + Sn-Glycero-3-phosphoethanolamine [cytosol] + H+ [cytosol] + Phosphate [cytosol]
   Genes: (LEKOLBFH_02181 and LEKOLBFH_03888) or (LEKOLBFH_01457 and LEKOLBFH_01458 and LEKOLBFH_01459 and LEKOLBFH_01460)
   MetaNetX MNXR99883

134. Sn-glycerol-3-phosphoglycerol transport via ABC system (periplasm)
   ATP [cytosol] + Glycerophosphoglycerol [periplasm] + H2O [cytosol] → ADP [cytosol] + Glycerophosphoglycerol [cytosol] + H+ [cytosol] + Phosphate [cytosol]
   Genes: (LEKOLBFH_02181 and LEKOLBFH_03888) or (LEKOLBFH_01457 and LEKOLBFH_01458 and LEKOLBFH_01459 and LEKOLBFH_01460)
   MetaNetX MNXR99885

135. Sn-glycerol-3-phosphoethanolamine transport via ABC system (periplasm)
   ATP [cytosol] + Sn-Glycero-3-phospho-1-inositol [periplasm] + H2O [cytosol] → ADP [cytosol] + Sn-Glycero-3-phospho-1-inositol [cytosol] + H+ [cytosol] + Phosphate [cytosol]
   Genes: (LEKOLBFH_02181 and LEKOLBFH_03888) or (LEKOLBFH_01457 and LEKOLBFH_01458 and LEKOLBFH_01459 and LEKOLBFH_01460)
   MetaNetX MNXR99887

136. Sn-glycerol-3-phosphoserine transport via ABC system (periplasm)
   ATP [cytosol] + Glycerophosphoserine [periplasm] + H2O [cytosol] → ADP [cytosol] + Glycerophosphoserine [cytosol] + H+ [cytosol] + Phosphate [cytosol]
   Genes: (LEKOLBFH_02181 and LEKOLBFH_03888) or (LEKOLBFH_01457 and LEKOLBFH_01458 and LEKOLBFH_01459 and LEKOLBFH_01460)
   MetaNetX MNXR99892

137. Glucose-6-phosphate transport via phosphate antiport (periplasm)
   D-Glucose 6-phosphate [periplasm] + 2 Phosphate [cytosol] → D-Glucose 6-phosphate [cytosol] + 2 Phosphate [periplasm]
   Genes: LEKOLBFH_01694
   MetaNetX MNXR99913

138. L-galactonate transport via proton symport (periplasm)
   L-Galactonate [periplasm] + H+ [periplasm] → L-Galactonate [cytosol] + H+ [cytosol]
   Genes: LEKOLBFH_03007
   Rhea 28823, 28824; MetaNetX MNXR99958

139. D-galactonate transport via proton symport (periplasm)
   D-Galactonate [periplasm] + H+ [periplasm] → D-Galactonate [cytosol] + H+ [cytosol]
   Rhea 29835, 29836; MetaNetX MNXR99960

140. D-galactarte transport via proton symport, reversible (periplasm)
   D-Galactarate [periplasm] + H+ [periplasm] → D-Galactarate [cytosol] + H+ [cytosol]
   Genes: LEKOLBFH_01903 or LEKOLBFH_02305 or LEKOLBFH_03727 or LEKOLBFH_04053
   MetaNetX MNXR99962

141. D-galacturonate transport via proton symport, reversible (periplasm)
   D-Galacturonate [periplasm] + H+ [periplasm] → D-Galacturonate [cytosol] + H+ [cytosol]
   Genes: LEKOLBFH_00640 or LEKOLBFH_03898 or (LEKOLBFH_02897 and LEKOLBFH_02898 and LEKOLBFH_02899)
   MetaNetX MNXR100020

142. D-galactose transport via ABC system (periplasm), EC 3.6.3.17
   ATP [cytosol] + D-Galactose [periplasm] + H2O [cytosol] → ADP [cytosol] + D-Galactose [cytosol] + H+ [cytosol] + Phosphate [cytosol]
   Genes: (LEKOLBFH_01998 and LEKOLBFH_02000) or (LEKOLBFH_02865 and LEKOLBFH_02866) or (LEKOLBFH_01998 and LEKOLBFH_01999 and LEKOLBFH_02000) or (LEKOLBFH_02864 and LEKOLBFH_02866 and LEKOLBFH_02867) or (LEKOLBFH_02864 and LEKOLBFH_02865 and LEKOLBFH_02866 and LEKOLBFH_02867)
   MetaNetX MNXR100023

Subsystem: Transport, Inner Membrane